A KEGG organism pathway
Organism: Pseudomonas aeruginosa PA38182 (Prokaryotes > Bacteria > other Gammaproteobacteria > Pseudomonas)
The steps and any description are KEGG's general ones. This genome's genes are matched to them by orthology.
Only part of this genome's gene assignments is listed here.

## Reactions
- 1D-myo-Inositol 3-phosphate => myo-Inositol. 1D-myo-Inositol 3-phosphate + H2O <=> myo-Inositol + Orthophosphate (R01187, EC 3.1.3.25). Catalysed by myo-inositol-1(or 4)-monophosphatase: BN889_04245.
- 1-Phosphatidyl-D-myo-inositol => Inositol 1-phosphate. 1-Phosphatidyl-D-myo-inositol + H2O <=> Inositol 1-phosphate + 1,2-Diacyl-sn-glycerol (R03332, EC 3.1.4.3). Catalysed by phospholipase C: plcH_1 (BN889_00870), plcH_2 (BN889_00871), plcN (BN889_03687).
- Inositol 1-phosphate => myo-Inositol. Inositol 1-phosphate + H2O <=> myo-Inositol + Orthophosphate (R01185, EC 3.1.3.25). Catalysed by myo-inositol-1(or 4)-monophosphatase: BN889_04245.
- 3-Oxopropanoate => Acetyl-CoA. 3-Oxopropanoate + CoA + NAD+ <=> Acetyl-CoA + CO2 + NADH + H+ (R00705, EC 1.2.1.18, 1.2.1.27). Catalysed by malonate-semialdehyde dehydrogenase (acetylating) / methylmalonate-semialdehyde dehydrogenase: BN889_00180, BN889_00768, mmsA (BN889_03950).
- 3-Oxopropanoate => Acetyl-CoA. 3-Oxopropanoate + CoA + NADP+ <=> Acetyl-CoA + CO2 + NADPH + H+ (R00706, EC 1.2.1.18). Catalysed by malonate-semialdehyde dehydrogenase (acetylating) / methylmalonate-semialdehyde dehydrogenase: BN889_00180, BN889_00768, mmsA.
- Glycerone phosphate => D-Glyceraldehyde 3-phosphate. D-Glyceraldehyde 3-phosphate <=> Glycerone phosphate (R01015, EC 5.3.1.1). Catalysed by triosephosphate isomerase (TIM): tpiA (BN889_05287).
- myo-Inositol 4-phosphate => myo-Inositol. myo-Inositol 4-phosphate + H2O <=> myo-Inositol + Orthophosphate (R01186, EC 3.1.3.25). Catalysed by myo-inositol-1(or 4)-monophosphatase: BN889_04245.

The pathway described above: Inositol phosphate metabolism - Pseudomonas aeruginosa PA38182
KEGG pathway paeu00562
Class: Metabolism > Carbohydrate metabolism
